SRR9206203.asm1 (Gibbons-Lab/2021_microbiome_course_data): Selenoamino acid metabolism
Organism: an organism or community that the file does not name
6 reactions and 6 genes.
The model file names no subsystems; reactions are grouped by the subsystem or pathway that their identifiers have in BiGG, VMH, KEGG or MetaCyc, so a group may be only a fragment of its pathway.

1. Se-Adenosylselenohomocysteine hydrolase, EC 3.3.1.1
   H2O + Se-Adenosylselenohomocysteine → Adenosine + Selenohomocysteine  (cytosol)
   Genes: k141_511_38

2. Se-Adenosylselenohomocysteine hydrolase, EC 3.3.1.1
   H2O + Se-Adenosylselenohomocysteine ⇌ Adenosine + Selenohomocysteine  (cytosol)
   Genes: k141_511_38

3. Selenate adenylyltransferase, EC 2.7.7.4
   ATP + H+ + Selenate → Adenylylselenate + Diphosphate  (cytosol)
   Genes: k141_471_15 or (k141_471_16 and k141_471_17)

4. Adenylyl-selenate kinase, EC 2.7.1.25
   Adenylylselenate + ATP → 3'-Phosphoadenylylselenate + ADP + H+  (cytosol)
   Genes: k141_471_15 or (k141_471_16 and k141_471_17)

5. O3-Acetyl-L-serine acetate-lyase (adding hydrogen sulfide), cytosol, EC 2.5.1.47
   O-Acetyl-L-serine + Selenide → Acetate + Selenocysteine  (cytosol)
   Genes: k141_58_7

6. Selenocysteine lyase (nadph)
   NADPH + Selenocysteine → L-Alanine + NADP+ + Selenide  (cytosol)
   Genes: k141_502_9

Genes: k141_58_7, k141_471_15, k141_471_16, k141_471_17, k141_511_38, k141_502_9